964.22 (emmamglass/ProbioticsAndWomensHealth): D-Glutamine and D-glutamate metabolism
Organism: Herbaspirillum seropedicae
4 reactions and 6 genes.
The model file names no subsystems; reactions are grouped by the subsystem or pathway that their identifiers have in BiGG, VMH, KEGG or MetaCyc, so a group may be only a fragment of its pathway.
The model names genes by KEGG entries, such as hht:F506_08165. These are probably homologs, not this organism's own genes.

reaction | equation | compartment | EC | gene rule | PMID
rxn01153_c: D-Glutamine amidohydrolase | D-Glutamine + H2O => D-Glutamate + NH3 | cytosol | 3.5.1.2, 3.5.1.35, 3.5.1.38 | hht:F506_08165 or hse:Hsero_1444 | -
rxn00193_c: Glutamate Racemase | L-Glutamate <=> D-Glutamate | cytosol | 5.1.1.3 | hse:Hsero_1542 | -
rxn02008_c: UDP-N-acetylmuramoyl-L-alanine:D-glutamate ligase(ADP-forming) | UDP-N-acetylmuramoyl-L-alanine + ATP + D-Glutamate => UDP-N-acetylmuramoyl-L-alanyl-D-glutamate + ADP + Phosphate + H+ | cytosol | 6.3.2.9 | hse:Hsero_0334 | -
rxn02286_c: UDP-N-acetylmuramate:L-alanine ligase (ADP-forming) | ATP + L-Alanine + UDP-MurNAc => UDP-N-acetylmuramoyl-L-alanine + ADP + Phosphate + H+ | cytosol | 6.3.2.8 | sti:Sthe_1991 or hse:Hsero_0337 | -

Genes: hht:F506_08165, hse:Hsero_1444, sti:Sthe_1991, hse:Hsero_0337, hse:Hsero_1542, hse:Hsero_0334